One subsystem of AGORA 1.03 Oceanobacillus picturae strain S1, a genome-scale metabolic model of Oceanobacillus picturae strain S1: 172 reactions and 31 genes (part 1 of 2).

1. 14-methyl-hexa-decanoyl-ACP[acyl-carrier-protein] transferase
   14-methyl-hexa-decanoyl-ACP + CoA ⇌ acyl carrier protein + fa12coa,Anteiso-C17:0 CoA Anteisoheptadecanoyl-CoA  (cytosol)
   Genes: g.242144.CDS.765

2. 2-methylbutanoyl-CoA[acyl-carrier-protein] transferase
   2-methylbutanoyl-CoA(4-) + acyl carrier protein ⇌ 2-methylbutanoyl-ACP,2-methylbutyryl-ACP + CoA  (cytosol)
   Genes: g.242144.CDS.765

3. 12-methyl-tetra-decanoyl-ACP[acyl-carrier-protein] transferase
   12-methyl-tetra-decanoyl-ACP + CoA ⇌ acyl carrier protein + fa4coa,Anteiso-C15:0 CoA Anteisopentadecanoyl-CoA  (cytosol)
   Genes: g.242144.CDS.765

4. 2-methylpropionyl-CoA[acyl-carrier-protein] transferase
   acyl carrier protein + isobutyryl-CoA(4-) ⇌ 2-methylpropionyl-ACP,isobutyryl-ACP + CoA  (cytosol)
   Genes: g.242144.CDS.765

5. 14-methyl-pentadecanoyl-ACP[acyl-carrier-protein] transferase
   14-methyl-pentadecanoyl-ACP + CoA ⇌ acyl carrier protein + fa6coa,Iso-C16:0 CoA Isohexadecanoyl-CoA  (cytosol)
   Genes: g.242144.CDS.765

6. 15-methyl-hexa-decanoyl-ACP[acyl-carrier-protein] transferase
   15-methyl-hexa-decanoyl-ACP + CoA ⇌ acyl carrier protein + fa11coa, Iso-C17:0 CoA Isoheptadecanoyl-CoA  (cytosol)
   Genes: g.242144.CDS.765

7. 13-methyl-tetra-decanoyl-ACP[acyl-carrier-protein] transferase
   13-methyl-tetra-decanoyl-ACP + CoA ⇌ acyl carrier protein + fa3coa,Iso-C15:0 CoA Isopentadecanoyl-CoA  (cytosol)
   Genes: g.242144.CDS.765

8. 12-methyl-tridecanoyl-ACP[acyl-carrier-protein] transferase
   12-methyl-tridecanoyl-ACP + CoA ⇌ acyl carrier protein + fa1coa,Iso-C14:0 CoA Isotetradecanoyl-CoA  (cytosol)
   Genes: g.242144.CDS.765

9. 3-methylbutanoyl-CoA[acyl-carrier-protein] transferase
   acyl carrier protein + Isovaleryl-CoA ⇌ 3-methylbutanoyl-ACP,isovaleryl-ACP + CoA  (cytosol)
   Genes: g.242144.CDS.765

10. hexadecanoyl-ACP[acyl-carrier-protein] transferase
   CoA + Palmitoyl-ACP (n-C16:0ACP) ⇌ acyl carrier protein + Palmitoyl-CoA (n-C16:0CoA)  (cytosol)
   Genes: g.242144.CDS.765

11. stearyl-ACP[acyl-carrier-protein] transferase
   CoA + Octadecanoyl-ACP (n-C18:0ACP) ⇌ acyl carrier protein + Stearoyl-CoA (n-C18:0CoA)  (cytosol)
   Genes: g.242144.CDS.765

12. tetradecanoyl-ACP[acyl-carrier-protein] transferase
   CoA + Myristoyl-ACP (n-C14:0ACP) ⇌ acyl carrier protein + Tetradecanoyl-CoA (n-C14:0CoA)  (cytosol)
   Genes: g.242144.CDS.765

13. myristoyl-1-acylglycerol-3-phosphate O-acyltransferase
   1-tetradecanoyl-sn-glycerol 3-phosphate + Tetradecanoyl-CoA (n-C14:0CoA) → CoA + 1,2-ditetradecanoyl-sn-glycerol 3-phosphate  (cytosol)
   Genes: g.242144.CDS.1971

14. CDP-diacylglycerol synthetase (n-C14:0), EC 2.7.7.41
   CTP + H+ + 1,2-ditetradecanoyl-sn-glycerol 3-phosphate → CDP-1,2-ditetradecanoylglycerol + Diphosphate  (cytosol)
   Genes: g.242144.CDS.705

15. Phosphatidylglycerol synthase (n-C14:0)
   CDP-1,2-ditetradecanoylglycerol + Glycerol 3-phosphate → CMP + H+ + Phosphatidylglycerophosphate (ditetradecanoyl, n-C14:0)  (cytosol)
   Genes: g.242144.CDS.316

16. phosphatidylglycerol phosphate phosphatase (n-C14:0)
   H2O + Phosphatidylglycerophosphate (ditetradecanoyl, n-C14:0) → Phosphatidylglycerol (ditetradecanoyl, n-C14:0) + phosphate  (cytosol)
   Genes: g.242144.CDS.1491

17. myristoyl-cardiolipin synthase
   2 Phosphatidylglycerol (ditetradecanoyl, n-C14:0) ⇌ cardiolipin (tetratetradecanoyl, n-C14:0) + Glycerol  (cytosol)
   Genes: g.242144.CDS.2620 or g.242144.CDS.3154

18. palmitoyl-cardiolipin synthase
   2 Phosphatidylglycerol (dihexadecanoyl, n-C16:0) ⇌ cardiolipin (tetrahexadecanoyl, n-C16:0) + Glycerol  (cytosol)
   Genes: g.242144.CDS.2620 or g.242144.CDS.3154

19. stearoyl-cardiolipin synthase
   2 Phosphatidylglycerol (dioctadecanoyl, n-C18:0) ⇌ cardiolipin (tetraoctadecanoyl, n-C18:0) + Glycerol  (cytosol)
   Genes: g.242144.CDS.3154 or g.242144.CDS.2620

20. anteisopentadecanoyl-cardiolipin synthase
   2 Phosphatidylglycerol (12-methyl-tetradecanoyl, anteiso-C15) ⇌ cardiolipin (12-methyl-tetradecanoyl, anteiso-C15) + Glycerol  (cytosol)
   Genes: g.242144.CDS.3154 or g.242144.CDS.2620

21. anteisoheptadecanoyl-cardiolipin synthase
   2 Phosphatidylglycerol (14-methyl-hexadecanoyl, anteiso-C17) ⇌ cardiolipin (14-methyl-hexadecanoyl, anteiso-C17) + Glycerol  (cytosol)
   Genes: g.242144.CDS.3154 or g.242144.CDS.2620

22. isotetradecanoyl-cardiolipin synthase
   2 Phosphatidylglycerol (12-methyltridecanoyl, iso-C14) ⇌ cardiolipin (12-methyl-tridecanoyl, iso-C14) + Glycerol  (cytosol)
   Genes: g.242144.CDS.2620 or g.242144.CDS.3154

23. isopentadecanoyl-cardiolipin synthase
   2 Phosphatidylglycerol (13-methyltetradecanoyl, iso-C15) ⇌ cardiolipin (13-methyl-tetradecanoyl, iso-C15) + Glycerol  (cytosol)
   Genes: g.242144.CDS.2620 or g.242144.CDS.3154

24. isohexadecanoyl-cardiolipin synthase
   2 Phosphatidylglycerol (14-methylpentadecanoyl, iso-C16) ⇌ cardiolipin (14-methyl-pentadecanoyl, iso-C16) + Glycerol  (cytosol)
   Genes: g.242144.CDS.2620 or g.242144.CDS.3154

25. isoheptadecanoyl-cardiolipin synthase
   2 Phosphatidylglycerol (15-methyl-hexadecanoyl, iso-C17) ⇌ cardiolipin (15-methyl-hexadecanoyl, iso-C17) + Glycerol  (cytosol)
   Genes: g.242144.CDS.3154 or g.242144.CDS.2620

26. Glycerol dehydrogenase, EC 1.1.1.6
   Glycerol + NAD+ → glycerone + H+ + NADH  (cytosol)
   Genes: g.242144.CDS.1328 or g.242144.CDS.1328

27. Glycerol Kinase, EC 2.7.1.30
   ATP + Glycerol → ADP + Glycerol 3-phosphate + H+  (cytosol)
   Genes: g.242144.CDS.1996 or g.242144.CDS.1843

28. glycerol-3-phosphate acyltransferase (C12:0), EC 2.3.1.15
   Dodecanoyl-ACP (n-C12:0ACP) + Glycerol 3-phosphate → 1-acyl-sn-glycerol 3-phosphate(2-) + acyl carrier protein  (cytosol)
   Genes: (g.242144.CDS.653 or g.242144.CDS.429) and (g.242144.CDS.2414 or g.242144.CDS.337 or g.242144.CDS.3090)

29. 1-tetradecanoyl-sn-glycerol 3-phosphate O-acyltransferase (n-C12:0), EC 2.3.1.51
   1-acyl-sn-glycerol 3-phosphate(2-) + Dodecanoyl-ACP (n-C12:0ACP) → acyl carrier protein + 1,2-didodecanoyl-sn-glycerol 3-phosphate  (cytosol)
   Genes: g.242144.CDS.1971

30. CDP-diacylglycerol synthetase (n-C12:0), EC 2.7.7.41
   CTP + H+ + 1,2-didodecanoyl-sn-glycerol 3-phosphate → CDP-1,2-didodecanoylglycerol + Diphosphate  (cytosol)
   Genes: g.242144.CDS.705

31. Phosphatidylglycerol synthase (n-C12:0), EC 2.7.8.5
   CDP-1,2-didodecanoylglycerol + Glycerol 3-phosphate → CMP + H+ + Phosphatidylglycerophosphate (didodecanoyl, n-C12:0)  (cytosol)
   Genes: g.242144.CDS.316

32. phosphatidylglycerol phosphate phosphatase (n-C14:0), EC 3.1.3.27
   H2O + Phosphatidylglycerophosphate (didodecanoyl, n-C12:0) → Phosphatidylglycerol (didodecanoyl, n-C12:0) + phosphate  (cytosol)
   Genes: g.242144.CDS.1491

33. Lysophospholipase L1 (2-acylglycerophosphotidate, n-C12:0)
   1-acyl-sn-glycerol 3-phosphate(2-) + H2O → laurate + Glycerol 3-phosphate + H+  (cytosol)
   Genes: g.242144.CDS.1483

34. glycerol-3-phosphate acyltransferase (C14:0), EC 2.3.1.15
   Glycerol 3-phosphate + Myristoyl-ACP (n-C14:0ACP) → 1-tetradecanoyl-sn-glycerol 3-phosphate + acyl carrier protein  (cytosol)
   Genes: (g.242144.CDS.3090 or g.242144.CDS.2414 or g.242144.CDS.337) and (g.242144.CDS.653 or g.242144.CDS.429)

35. 1-tetradecanoyl-sn-glycerol 3-phosphate O-acyltransferase (n-C14:0), EC 2.3.1.51
   1-tetradecanoyl-sn-glycerol 3-phosphate + Myristoyl-ACP (n-C14:0ACP) → acyl carrier protein + 1,2-ditetradecanoyl-sn-glycerol 3-phosphate  (cytosol)
   Genes: g.242144.CDS.1971

36. Lysophospholipase L1 (2-acylglycerophosphotidate, n-C14:0)
   1-tetradecanoyl-sn-glycerol 3-phosphate + H2O → Glycerol 3-phosphate + H+ + tetradecanoate (n-C14:0)  (cytosol)
   Genes: g.242144.CDS.1483

37. glycerol-3-phosphate acyltransferase (C14:1), EC 2.3.1.15
   Glycerol 3-phosphate + cis-tetradec-7-enoyl-[acyl-carrier protein] (n-C14:1) → 1-tetradec-7-enoyl-sn-glycerol 3-phosphate + acyl carrier protein  (cytosol)
   Genes: (g.242144.CDS.3090 or g.242144.CDS.337 or g.242144.CDS.2414) and (g.242144.CDS.429 or g.242144.CDS.653)

38. 1-tetradec-7-enoyl-sn-glycerol 3-phosphate O-acyltransferase (n-C14:1), EC 2.3.1.51
   1-tetradec-7-enoyl-sn-glycerol 3-phosphate + cis-tetradec-7-enoyl-[acyl-carrier protein] (n-C14:1) → acyl carrier protein + 1,2-ditetradec-7-enoyl-sn-glycerol 3-phosphate  (cytosol)
   Genes: g.242144.CDS.1971

39. CDP-diacylglycerol synthetase (n-C14:1), EC 2.7.7.41
   CTP + H+ + 1,2-ditetradec-7-enoyl-sn-glycerol 3-phosphate → CDP-1,2-ditetradec-7-enoylglycerol + Diphosphate  (cytosol)
   Genes: g.242144.CDS.705

40. Phosphatidylglycerol synthase (n-C14:1)
   CDP-1,2-ditetradec-7-enoylglycerol + Glycerol 3-phosphate → CMP + H+ + Phosphatidylglycerophosphate (ditetradec-7-enoyl, n-C14:1)  (cytosol)
   Genes: g.242144.CDS.316

41. phosphatidylglycerol phosphate phosphatase (n-C14:1)
   H2O + Phosphatidylglycerophosphate (ditetradec-7-enoyl, n-C14:1) → Phosphatidylglycerol (ditetradec-7-enoyl, n-C14:1) + phosphate  (cytosol)
   Genes: g.242144.CDS.1491

42. Lysophospholipase L1 (2-acylglycerophosphotidate, n-C14:1)
   1-tetradec-7-enoyl-sn-glycerol 3-phosphate + H2O → Glycerol 3-phosphate + H+ + tetradecenoate (n-C14:1)  (cytosol)
   Genes: g.242144.CDS.1483

43. glycerol-3-phosphate acyltransferase (C16:0), EC 2.3.1.15
   Glycerol 3-phosphate + Palmitoyl-ACP (n-C16:0ACP) → 1-hexadecanoyl-sn-glycerol 3-phosphate + acyl carrier protein  (cytosol)
   Genes: (g.242144.CDS.429 or g.242144.CDS.653) and (g.242144.CDS.2414 or g.242144.CDS.337 or g.242144.CDS.3090)

44. palmitoyl-1-acylglycerol-3-phosphate O-acyltransferase
   1-hexadecanoyl-sn-glycerol 3-phosphate + Palmitoyl-CoA (n-C16:0CoA) → CoA + 1,2-dihexadecanoyl-sn-glycerol 3-phosphate  (cytosol)
   Genes: g.242144.CDS.1971

45. CDP-diacylglycerol synthetase (n-C16:0), EC 2.7.7.41
   CTP + H+ + 1,2-dihexadecanoyl-sn-glycerol 3-phosphate → CDP-1,2-dihexadecanoylglycerol + Diphosphate  (cytosol)
   Genes: g.242144.CDS.705

46. Phosphatidylglycerol synthase (n-C16:0), EC 2.7.8.5
   CDP-1,2-dihexadecanoylglycerol + Glycerol 3-phosphate → CMP + H+ + Phosphatidylglycerophosphate (dihexadecanoyl, n-C16:0)  (cytosol)
   Genes: g.242144.CDS.316

47. phosphatidylglycerol phosphate phosphatase (n-C16:0), EC 3.1.3.27
   H2O + Phosphatidylglycerophosphate (dihexadecanoyl, n-C16:0) → Phosphatidylglycerol (dihexadecanoyl, n-C16:0) + phosphate  (cytosol)
   Genes: g.242144.CDS.1491

48. 1-hexadecanoyl-sn-glycerol 3-phosphate O-acyltransferase (n-C16:0), EC 2.3.1.51
   1-hexadecanoyl-sn-glycerol 3-phosphate + Palmitoyl-ACP (n-C16:0ACP) → acyl carrier protein + 1,2-dihexadecanoyl-sn-glycerol 3-phosphate  (cytosol)
   Genes: g.242144.CDS.1971

49. Lysophospholipase L1 (2-acylglycerophosphotidate, n-C16:0)
   1-hexadecanoyl-sn-glycerol 3-phosphate + H2O → Glycerol 3-phosphate + H+ + Hexadecanoate (n-C16:0)  (cytosol)
   Genes: g.242144.CDS.1483

50. glycerol-3-phosphate acyltransferase (C16:1), EC 2.3.1.15
   Glycerol 3-phosphate + cis-hexadec-9-enoyl-[acyl-carrier protein] (n-C16:1) → 1-hexadec-9-enoyl-sn-glycerol 3-phosphate + acyl carrier protein  (cytosol)
   Genes: (g.242144.CDS.429 or g.242144.CDS.653) and (g.242144.CDS.3090 or g.242144.CDS.2414 or g.242144.CDS.337)

51. 1-hexadec-7-enoyl-sn-glycerol 3-phosphate O-acyltransferase (n-C16:1), EC 2.3.1.51
   1-hexadec-9-enoyl-sn-glycerol 3-phosphate + cis-hexadec-9-enoyl-[acyl-carrier protein] (n-C16:1) → acyl carrier protein + 1,2-dihexadec-9-enoyl-sn-glycerol 3-phosphate  (cytosol)
   Genes: g.242144.CDS.1971

52. CDP-diacylglycerol synthetase (n-C16:1), EC 2.7.7.41
   CTP + H+ + 1,2-dihexadec-9-enoyl-sn-glycerol 3-phosphate → CDP-1,2-dihexadec-9-enoylglycerol + Diphosphate  (cytosol)
   Genes: g.242144.CDS.705

53. Phosphatidylglycerol synthase (n-C16:1), EC 2.7.8.5
   CDP-1,2-dihexadec-9-enoylglycerol + Glycerol 3-phosphate → CMP + H+ + Phosphatidylglycerophosphate (dihexadec-9-enoyl, n-C16:1)  (cytosol)
   Genes: g.242144.CDS.316

54. phosphatidylglycerol phosphate phosphatase (n-C16:1), EC 3.1.3.27
   H2O + Phosphatidylglycerophosphate (dihexadec-9-enoyl, n-C16:1) → Phosphatidylglycerol (dihexadec-9-enoyl, n-C16:1) + phosphate  (cytosol)
   Genes: g.242144.CDS.1491

55. Lysophospholipase L1 (2-acylglycerophosphotidate, n-C16:1)
   1-hexadec-9-enoyl-sn-glycerol 3-phosphate + H2O → Glycerol 3-phosphate + H+ + Hexadecenoate (n-C16:1)  (cytosol)
   Genes: g.242144.CDS.1483

56. glycerol-3-phosphate acyltransferase (C18:0), EC 2.3.1.15
   Glycerol 3-phosphate + Octadecanoyl-ACP (n-C18:0ACP) → 1-octadecanoyl-sn-glycerol 3-phosphate + acyl carrier protein  (cytosol)
   Genes: (g.242144.CDS.653 or g.242144.CDS.429) and (g.242144.CDS.3090 or g.242144.CDS.337 or g.242144.CDS.2414)

57. stearoyl-1-acylglycerol-3-phosphate O-acyltransferase
   1-octadecanoyl-sn-glycerol 3-phosphate + Stearoyl-CoA (n-C18:0CoA) → CoA + 1,2-dioctadecanoyl-sn-glycerol 3-phosphate  (cytosol)
   Genes: g.242144.CDS.1971

58. CDP-diacylglycerol synthetase (n-C18:0), EC 2.7.7.41
   CTP + H+ + 1,2-dioctadecanoyl-sn-glycerol 3-phosphate → CDP-1,2-dioctadecanoylglycerol + Diphosphate  (cytosol)
   Genes: g.242144.CDS.705

59. Phosphatidylglycerol synthase (n-C18:0), EC 2.7.8.5
   CDP-1,2-dioctadecanoylglycerol + Glycerol 3-phosphate → CMP + H+ + Phosphatidylglycerophosphate (dioctadecanoyl, n-C18:0)  (cytosol)
   Genes: g.242144.CDS.316

60. phosphatidylglycerol phosphate phosphatase (n-C18:0), EC 3.1.3.27
   H2O + Phosphatidylglycerophosphate (dioctadecanoyl, n-C18:0) → Phosphatidylglycerol (dioctadecanoyl, n-C18:0) + phosphate  (cytosol)
   Genes: g.242144.CDS.1491

61. Phosphatidylserine syntase (n-C18:0), EC 2.7.8.8
   CDP-1,2-dioctadecanoylglycerol + L-serine → CMP + H+ + phosphatidylserine (dioctadecanoyl, n-C18:0)  (cytosol)
   Genes: unknown gene

62. Phosphatidylserine decarboxylase (n-C18:0), EC 4.1.1.65
   H+ + phosphatidylserine (dioctadecanoyl, n-C18:0) → CO2 + phosphatidylethanolamine (dioctadecanoyl, n-C18:0)  (cytosol)
   Genes: unknown gene

63. 1-octadecanoyl-sn-glycerol 3-phosphate O-acyltransferase (n-C18:0), EC 2.3.1.51
   1-octadecanoyl-sn-glycerol 3-phosphate + Octadecanoyl-ACP (n-C18:0ACP) → acyl carrier protein + 1,2-dioctadecanoyl-sn-glycerol 3-phosphate  (cytosol)
   Genes: g.242144.CDS.1971

64. Lysophospholipase L1 (2-acylglycerophosphotidate, n-C18:0)
   1-octadecanoyl-sn-glycerol 3-phosphate + H2O → Glycerol 3-phosphate + H+ + octadecanoate (n-C18:0)  (cytosol)
   Genes: g.242144.CDS.1483

65. glycerol-3-phosphate acyltransferase (C18:1), EC 2.3.1.15
   Glycerol 3-phosphate + cis-octadec-11-enoyl-[acyl-carrier protein] (n-C18:1) → 1-octadec-11-enoyl-sn-glycerol 3-phosphate + acyl carrier protein  (cytosol)
   Genes: (g.242144.CDS.429 or g.242144.CDS.653) and (g.242144.CDS.3090 or g.242144.CDS.2414 or g.242144.CDS.337)

66. 1-octadec-7-enoyl-sn-glycerol 3-phosphate O-acyltransferase (n-C18:1), EC 2.3.1.51
   1-octadec-11-enoyl-sn-glycerol 3-phosphate + cis-octadec-11-enoyl-[acyl-carrier protein] (n-C18:1) → acyl carrier protein + 1,2-dioctadec-11-enoyl-sn-glycerol 3-phosphate  (cytosol)
   Genes: g.242144.CDS.1971

67. CDP-diacylglycerol synthetase (n-C18:1), EC 2.7.7.41
   CTP + H+ + 1,2-dioctadec-11-enoyl-sn-glycerol 3-phosphate → CDP-1,2-dioctadec-11-enoylglycerol + Diphosphate  (cytosol)
   Genes: g.242144.CDS.705

68. Phosphatidylglycerol synthase (n-C18:1), EC 2.7.8.5
   CDP-1,2-dioctadec-11-enoylglycerol + Glycerol 3-phosphate → CMP + H+ + Phosphatidylglycerophosphate (dioctadec-11-enoyl, n-C18:1)  (cytosol)
   Genes: g.242144.CDS.316

69. phosphatidylglycerol phosphate phosphatase (n-C18:1), EC 3.1.3.27
   H2O + Phosphatidylglycerophosphate (dioctadec-11-enoyl, n-C18:1) → Phosphatidylglycerol (dioctadec-11-enoyl, n-C18:1) + phosphate  (cytosol)
   Genes: g.242144.CDS.1491

70. Lysophospholipase L1 (2-acylglycerophosphotidate, n-C18:1)
   1-octadec-11-enoyl-sn-glycerol 3-phosphate + H2O → Glycerol 3-phosphate + H+ + octadecenoate (n-C18:1)  (cytosol)
   Genes: g.242144.CDS.1483

71. anteisopentadecanoyl-glycerol-3-phosphate O-acyltransferase
   fa4coa,Anteiso-C15:0 CoA Anteisopentadecanoyl-CoA + Glycerol 3-phosphate + H+ → 1-anteisopentadecanoyl-sn-glycerol 3-phosphate (12-methyl-tetradecanoyl, anteiso-C15) + CoA  (cytosol)
   Genes: (g.242144.CDS.429 or g.242144.CDS.653) and (g.242144.CDS.3090 or g.242144.CDS.2414 or g.242144.CDS.337)

72. anteisopentadecanoyl-1-acylglycerol-3-phosphate O-acyltransferase
   1-anteisopentadecanoyl-sn-glycerol 3-phosphate (12-methyl-tetradecanoyl, anteiso-C15) + fa4coa,Anteiso-C15:0 CoA Anteisopentadecanoyl-CoA → CoA + H+ + 1,2-dianteisopentadecanoyl-sn-glycerol 3-phosphate (12-methyl-tetradecanoyl, anteiso-C15)  (cytosol)
   Genes: g.242144.CDS.1971

73. anteisopentadecanoyl-phosphatidate cytidylyltransferase
   CTP + H+ + 1,2-dianteisopentadecanoyl-sn-glycerol 3-phosphate (12-methyl-tetradecanoyl, anteiso-C15) → CDP-1,2-dianteisopentadecanoylglycerol (12-methyl-tetradecanoyl, anteiso-C15) + Diphosphate  (cytosol)
   Genes: g.242144.CDS.705

74. anteisopentadecanoyl-CDPdiacylglycerolsn-glycerol-3-phosphate 3-phosphatidyltransferase
   CDP-1,2-dianteisopentadecanoylglycerol (12-methyl-tetradecanoyl, anteiso-C15) + Glycerol 3-phosphate → CMP + H+ + Phosphatidylglycerophosphate (12-methyl-tetradecanoyl, anteiso-C15)  (cytosol)
   Genes: g.242144.CDS.316

75. anteisopentadecanoyl-Phosphatidylglycerophosphate phosphohydrolase
   H2O + Phosphatidylglycerophosphate (12-methyl-tetradecanoyl, anteiso-C15) → Phosphatidylglycerol (12-methyl-tetradecanoyl, anteiso-C15) + phosphate  (cytosol)
   Genes: g.242144.CDS.1491

76. anteisoheptadecanoyl-glycerol-3-phosphate O-acyltransferase
   fa12coa,Anteiso-C17:0 CoA Anteisoheptadecanoyl-CoA + Glycerol 3-phosphate → 1-anteisoheptadecanoyl-sn-glycerol 3-phosphate (14-methyl-hexadecanoyl, anteiso-C17) + CoA  (cytosol)
   Genes: (g.242144.CDS.429 or g.242144.CDS.653) and (g.242144.CDS.337 or g.242144.CDS.2414 or g.242144.CDS.3090)

77. anteisoheptadecanoyl-1-acylglycerol-3-phosphate O-acyltransferase
   1-anteisoheptadecanoyl-sn-glycerol 3-phosphate (14-methyl-hexadecanoyl, anteiso-C17) + fa12coa,Anteiso-C17:0 CoA Anteisoheptadecanoyl-CoA → CoA + 1,2-dianteisoheptadecanoyl-sn-glycerol 3-phosphate (14-methyl-hexadecanoyl, anteiso-C17)  (cytosol)
   Genes: g.242144.CDS.1971

78. anteisoheptadecanoyl-phosphatidate cytidylyltransferase
   CTP + H+ + 1,2-dianteisoheptadecanoyl-sn-glycerol 3-phosphate (14-methyl-hexadecanoyl, anteiso-C17) → CDP-1,2-dianteisoheptadecanoylglycerol (14-methyl-hexadecanoyl, anteiso-C17) + Diphosphate  (cytosol)
   Genes: g.242144.CDS.705

79. anteisoheptadecanoyl-CDPdiacylglycerolsn-glycerol-3-phosphate 3-phosphatidyltransferase
   CDP-1,2-dianteisoheptadecanoylglycerol (14-methyl-hexadecanoyl, anteiso-C17) + Glycerol 3-phosphate → CMP + H+ + Phosphatidylglycerophosphate (14-methyl-hexadecanoyl, anteiso-C17)  (cytosol)
   Genes: g.242144.CDS.316

80. anteisoheptadecanoyl-Phosphatidylglycerophosphate phosphohydrolase
   H2O + Phosphatidylglycerophosphate (14-methyl-hexadecanoyl, anteiso-C17) → Phosphatidylglycerol (14-methyl-hexadecanoyl, anteiso-C17) + phosphate  (cytosol)
   Genes: g.242144.CDS.1491

81. anteisoheptadecanoyl-CDPdiacylglycerol-serine O-phosphatidyltransferase
   CDP-1,2-dianteisoheptadecanoylglycerol (14-methyl-hexadecanoyl, anteiso-C17) + L-serine → CMP + H+ + Phosphatidylserine (14-methyl-hexadecanoyl, anteiso-C17)  (cytosol)
   Genes: unknown gene

82. anteisoheptadecanoyl-phosphatidylserine decarboxylase
   H+ + Phosphatidylserine (14-methyl-hexadecanoyl, anteiso-C17) → CO2 + Phosphatidylethanolamine (14-methyl-hexadecanoyl, anteiso-C17)  (cytosol)
   Genes: unknown gene

83. anteisoheptadecanoyl-phosphatidic acid phosphatase
   H2O + 1,2-dianteisoheptadecanoyl-sn-glycerol 3-phosphate (14-methyl-hexadecanoyl, anteiso-C17) → 1,2-Dianteisoheptadecanoyl-sn-glycerol + phosphate  (cytosol)

84. anteisoheptadecanoyl-UDP-glucosyltransferase (monoglucosyl)
   1,2-Dianteisoheptadecanoyl-sn-glycerol + UDPglucose ⇌ H+ + Monoglucosyl-1,2 dianteisoheptadecanoylglycerol + UDP  (cytosol)
   Genes: g.242144.CDS.1723

85. anteisoheptadecanoyl-UDP-glucosyltransferase (diglucosyl)
   Monoglucosyl-1,2 dianteisoheptadecanoylglycerol + UDPglucose ⇌ Diglucosyl-1,2 dianteisoheptadecanoylglycerol + H+ + UDP  (cytosol)
   Genes: g.242144.CDS.1723

86. anteisoheptadecanoyl-Diacylglycerol kinase
   1,2-Dianteisoheptadecanoyl-sn-glycerol + ATP → ADP + H+ + 1,2-dianteisoheptadecanoyl-sn-glycerol 3-phosphate (14-methyl-hexadecanoyl, anteiso-C17)  (cytosol)
   Genes: g.242144.CDS.471

Subsystem: Glycerophospholipid metabolism